Cardiolipin Biosynthesis CL(12:0/14:1(9Z)/18:0/22:1(11Z)) (PW006703)

Organism: Saccharomyces cerevisiae S288C
Source: YMDB

Proteins
Probable 1-acyl-sn-glycerol-3-phosphate acyltransferase (SLC1, YDL052C, P33333); Glycerol-3-phosphate O-acyltransferase 1 (GPT1, YBL011W, P32784); Glycerol-3-phosphate O-acyltransferase 2 (GPT2, YKR067W, P36148); Lysophospholipid acyltransferase (ALE1, YOR175C, Q08548); CDP-diacylglycerol--glycerol-3-phosphate 3-phosphatidyltransferase (PGS1, YCL004W, P25578); Phosphatidate cytidylyltransferase (CDS1, YBR029C, P38221); Cardiolipin synthase (CRD1, YDL142C, Q07560); Lipase 5 (TGL5, YOR081C, Q12043); Lipase 4 (TGL4, YKR089C, P36165); Phosphatidylglycerophosphatase GEP4, mitochondrial (GEP4, YHR100C, P38812); Taz1p (N1NWI7); Cld1p (N1P9W4); Mitochondrial distribution and morphology protein 35 (MDM35, YKL053C-A, O60200); Mitochondrial distribution and morphology protein 10 (MDM10, YAL010C, P18409); Maintenance of mitochondrial morphology protein 1 (MMM1, YLL006W, P41800); Mitochondrial distribution and morphology protein 34 (MDM34, YGL219C, P53083); Phosphatidate cytidylyltransferase, mitochondrial (TAM41, YGR046W, P53230); Protein UPS1, mitochondrial (UPS1, YLR193C, Q05776); Lysophosphatidic acid:oleoyl-CoA acyltransferase 1 (LOA1, YPR139C, Q06508); Mitochondrial distribution and morphology protein 12 (MDM12, YOL009C, Q92328)

Metabolites
Coenzyme A; Glycerol 3-phosphate; Pyrophosphate; LPA(16:0/0:0); Cytidine triphosphate; Palmityl-CoA; Dihydroxyacetone phosphate; Cytidine monophosphate; NADPH; NADP; hexadec-2-enoyl-CoA; palmitoyl-CoA; hydron; water; phosphate; PA(16:0/16:1(9Z)); CL(12:0/14:1(9Z)/18:0/22:1(11Z)); 1-MLCL(0:0/12:0/14:1(9Z)/18:0); 2-MLCL(12:0/14:1(9Z)/18:0/0:0); CDP-DG(12:0/14:1(9Z)); CDP-DG(16:0/16:0); PA(12:0/14:1(9Z)); PGP(16:0/16:0); PG(16:0/16:0); Glycerone phosphate

Reactions of these enzymes among the pathway's metabolites
1. CDP-DG(16:0/16:0) + Glycerol 3-phosphate => PGP(16:0/16:0) + hydron + Cytidine monophosphate; enzyme: CDP-diacylglycerol--glycerol-3-phosphate 3-phosphatidyltransferase (PGS1)
2. PGP(16:0/16:0) + water => phosphate + PG(16:0/16:0); enzyme: Phosphatidylglycerophosphatase GEP4, mitochondrial (GEP4)
3. PG(16:0/16:0) + CDP-DG(16:0/16:0) => Cytidine monophosphate + Hydrogen Ion + CL(12:0/14:1(9Z)/18:0/22:1(11Z)); enzyme: Cardiolipin synthase (CRD1)
4. CL(12:0/14:1(9Z)/18:0/22:1(11Z)) => 1-MLCL(0:0/12:0/14:1(9Z)/18:0); enzyme: Cld1p (N1P9W4)
5. PA(12:0/14:1(9Z)) + Hydrogen Ion + Cytidine triphosphate => Pyrophosphate + CDP-DG(12:0/14:1(9Z)); enzyme: Phosphatidate cytidylyltransferase (CDS1), Phosphatidate cytidylyltransferase, mitochondrial (TAM41)
6. CDP-DG(12:0/14:1(9Z)) + Glycerol 3-phosphate => PGP(16:0/16:0) + Hydrogen Ion + Cytidine monophosphate; enzyme: CDP-diacylglycerol--glycerol-3-phosphate 3-phosphatidyltransferase (PGS1)
7. 2-MLCL(12:0/14:1(9Z)/18:0/0:0) => CL(12:0/14:1(9Z)/18:0/22:1(11Z)); enzyme: Taz1p (N1NWI7)